Aminoacyl-tRNA biosynthesis - Acinetobacter baumannii BJAB0715
KEGG pathway abab00970
Organism: Acinetobacter baumannii BJAB0715 (Prokaryotes > Bacteria > other Gammaproteobacteria > Acinetobacter)
The steps and any description are KEGG's general ones. This genome's genes are matched to them by orthology.
Class: Genetic Information Processing > Translation

[Reactions]
  L-Tyrosine => L-Tyrosyl-tRNA(Tyr). ATP + L-Tyrosine + tRNA(Tyr) <=> AMP + Diphosphate + L-Tyrosyl-tRNA(Tyr) (R02918, EC 6.1.1.1). Catalysed by tyrosyl-tRNA synthetase: BJAB0715_00003.
  L-Alanine => L-Alanyl-tRNA. ATP + L-Alanine + tRNA(Ala) <=> AMP + Diphosphate + L-Alanyl-tRNA (R03038, EC 6.1.1.7). Catalysed by alanyl-tRNA synthetase: BJAB0715_01335.
  L-Arginine => L-Arginyl-tRNA(Arg). ATP + L-Arginine + tRNA(Arg) <=> AMP + Diphosphate + L-Arginyl-tRNA(Arg) (R03646, EC 6.1.1.19). Catalysed by arginyl-tRNA synthetase: BJAB0715_00185.
  L-Asparaginyl-tRNA(Asn) => L-Aspartyl-tRNA(Asn). L-Asparaginyl-tRNA(Asn) + L-Glutamate + Orthophosphate + ADP <=> L-Aspartyl-tRNA(Asn) + L-Glutamine + ATP + H2O (R04212, EC 6.3.5.6). Catalysed by aspartyl-tRNA(Asn)/glutamyl-tRNA(Gln) amidotransferase subunit A: BJAB0715_03185; aspartyl-tRNA(Asn)/glutamyl-tRNA(Gln) amidotransferase subunit B: BJAB0715_03186; aspartyl-tRNA(Asn)/glutamyl-tRNA(Gln) amidotransferase subunit C: BJAB0715_03184.
  L-Cysteine => L-Cysteinyl-tRNA(Cys). ATP + L-Cysteine + tRNA(Cys) <=> AMP + Diphosphate + L-Cysteinyl-tRNA(Cys) (R03650, EC 6.1.1.16). Catalysed by cysteinyl-tRNA synthetase: BJAB0715_01405.
  L-Glutamine => Glutaminyl-tRNA. ATP + L-Glutamine + tRNA(Gln) <=> AMP + Diphosphate + Glutaminyl-tRNA (R03652, EC 6.1.1.18). Catalysed by glutaminyl-tRNA synthetase: BJAB0715_02416.
  Glutaminyl-tRNA => L-Glutamyl-tRNA(Gln). Glutaminyl-tRNA + L-Glutamate + Orthophosphate + ADP <=> L-Glutamyl-tRNA(Gln) + L-Glutamine + ATP + H2O (R03905, EC 6.3.5.7). Catalysed by aspartyl-tRNA(Asn)/glutamyl-tRNA(Gln) amidotransferase subunit A: BJAB0715_03185; aspartyl-tRNA(Asn)/glutamyl-tRNA(Gln) amidotransferase subunit B: BJAB0715_03186; aspartyl-tRNA(Asn)/glutamyl-tRNA(Gln) amidotransferase subunit C: BJAB0715_03184.
  Glycine => Glycyl-tRNA(Gly). ATP + Glycine + tRNA(Gly) <=> AMP + Diphosphate + Glycyl-tRNA(Gly) (R03654, EC 6.1.1.14). Catalysed by glycyl-tRNA synthetase alpha chain: BJAB0715_03473; glycyl-tRNA synthetase beta chain: BJAB0715_03474.
  L-Histidine => L-Histidyl-tRNA(His). ATP + L-Histidine + tRNA(His) <=> AMP + Diphosphate + L-Histidyl-tRNA(His) (R03655, EC 6.1.1.21). Catalysed by histidyl-tRNA synthetase: BJAB0715_00543.
  L-Isoleucine => L-Isoleucyl-tRNA(Ile). ATP + L-Isoleucine + tRNA(Ile) <=> AMP + Diphosphate + L-Isoleucyl-tRNA(Ile) (R03656, EC 6.1.1.5). Catalysed by isoleucyl-tRNA synthetase: BJAB0715_00059.
  L-Leucine => L-Leucyl-tRNA. ATP + L-Leucine + tRNA(Leu) <=> AMP + Diphosphate + L-Leucyl-tRNA (R03657, EC 6.1.1.4). Catalysed by leucyl-tRNA synthetase: BJAB0715_00560.
  L-Lysine => L-Lysyl-tRNA. ATP + L-Lysine + tRNA(Lys) <=> AMP + Diphosphate + L-Lysyl-tRNA (R03658, EC 6.1.1.6). Catalysed by lysyl-tRNA synthetase, class II: BJAB0715_01111.
  L-Methionine => L-Methionyl-tRNA. ATP + L-Methionine + tRNA(Met) <=> AMP + Diphosphate + L-Methionyl-tRNA (R03659, EC 6.1.1.10). Catalysed by methionyl-tRNA synthetase: BJAB0715_00771.
  L-Methionyl-tRNA + 10-Formyltetrahydrofolate <=> Tetrahydrofolate + N-Formylmethionyl-tRNA (R03940, EC 2.1.2.9). Catalysed by methionyl-tRNA formyltransferase: BJAB0715_03842.
  L-Phenylalanine => L-Phenylalanyl-tRNA(Phe). ATP + L-Phenylalanine + tRNA(Phe) <=> AMP + Diphosphate + L-Phenylalanyl-tRNA(Phe) (R03660, EC 6.1.1.20). Catalysed by phenylalanyl-tRNA synthetase alpha chain: BJAB0715_00644; phenylalanyl-tRNA synthetase beta chain: BJAB0715_00645.
  L-Proline => L-Prolyl-tRNA(Pro). ATP + L-Proline + tRNA(Pro) <=> AMP + Diphosphate + L-Prolyl-tRNA(Pro) (R03661, EC 6.1.1.15). Catalysed by prolyl-tRNA synthetase: BJAB0715_03218.
  L-Serine => L-Seryl-tRNA(Ser). ATP + L-Serine + tRNA(Ser) <=> AMP + Diphosphate + L-Seryl-tRNA(Ser) (R03662, EC 6.1.1.11). Catalysed by seryl-tRNA synthetase: BJAB0715_03105.
  L-Threonine => L-Threonyl-tRNA(Thr). ATP + L-Threonine + tRNA(Thr) <=> AMP + Diphosphate + L-Threonyl-tRNA(Thr) (R03663, EC 6.1.1.3). Catalysed by threonyl-tRNA synthetase: BJAB0715_00634.
  L-Tryptophan => L-Tryptophanyl-tRNA(Trp). ATP + L-Tryptophan + tRNA(Trp) <=> AMP + Diphosphate + L-Tryptophanyl-tRNA(Trp) (R03664, EC 6.1.1.2). Catalysed by tryptophanyl-tRNA synthetase: BJAB0715_03077.
  L-Valine => L-Valyl-tRNA(Val). ATP + L-Valine + tRNA(Val) <=> AMP + Diphosphate + L-Valyl-tRNA(Val) (R03665, EC 6.1.1.9). Catalysed by valyl-tRNA synthetase: BJAB0715_03122.
  L-Aspartate => L-Aspartyl-tRNA(Asp). tRNA(Asp) + L-Aspartate + ATP <=> L-Aspartyl-tRNA(Asp) + Diphosphate + AMP (R05577, EC 6.1.1.12). Catalysed by aspartyl-tRNA synthetase: BJAB0715_03294.
  L-Glutamate => L-Glutamyl-tRNA(Glu). tRNA(Glu) + L-Glutamate + ATP <=> L-Glutamyl-tRNA(Glu) + Diphosphate + AMP (R05578, EC 6.1.1.17). Catalysed by glutamyl-tRNA synthetase: BJAB0715_03563.
  L-Serine => L-Seryl-tRNA(Sec). ATP + L-Serine + tRNA(Sec) <=> AMP + Diphosphate + L-Seryl-tRNA(Sec) (R08218, EC 6.1.1.11). Catalysed by seryl-tRNA synthetase: BJAB0715_03105.

[Other genes on the map]
  BJAB0715_tRNA1: tRNA-Ala [K14218]
  BJAB0715_tRNA20: tRNA-Ala [K14218]
  BJAB0715_tRNA4: tRNA-Ala [K14218]
  BJAB0715_tRNA59: tRNA-Ala [K14218]
  BJAB0715_tRNA61: tRNA-Ala [K14218]
  BJAB0715_tRNA67: tRNA-Ala [K14218]
  BJAB0715_tRNA8: tRNA-Ala [K14218]
  BJAB0715_tRNA22: tRNA-Arg [K14219]
  BJAB0715_tRNA41: tRNA-Arg [K14219]
  BJAB0715_tRNA51: tRNA-Arg [K14219]
  BJAB0715_tRNA63: tRNA-Arg [K14219]
  BJAB0715_tRNA64: tRNA-Arg [K14219]
  BJAB0715_tRNA65: tRNA-Arg [K14219]
  BJAB0715_tRNA42: tRNA-Asn [K14220]
  BJAB0715_tRNA43: tRNA-Asn [K14220]
  BJAB0715_tRNA44: tRNA-Asn [K14220]
  BJAB0715_tRNA46: tRNA-Asn [K14220]
  BJAB0715_tRNA53: tRNA-Asp [K14221]
  BJAB0715_tRNA54: tRNA-Asp [K14221]
  BJAB0715_tRNA56: tRNA-Asp [K14221]
  BJAB0715_tRNA48: tRNA-Cys [K14222]
  BJAB0715_tRNA25: tRNA-Gln [K14223]
  BJAB0715_tRNA26: tRNA-Gln [K14223]
  BJAB0715_tRNA27: tRNA-Gln [K14223]
  BJAB0715_tRNA28: tRNA-Gln [K14223]
  BJAB0715_tRNA29: tRNA-Gln [K14223]
  BJAB0715_tRNA32: tRNA-Glu [K14224]
  BJAB0715_tRNA68: tRNA-Glu [K14224]
  BJAB0715_tRNA69: tRNA-Glu [K14224]
  BJAB0715_tRNA70: tRNA-Glu [K14224]
  BJAB0715_tRNA11: tRNA-Gly [K14225]
  BJAB0715_tRNA35: tRNA-Gly [K14225]
  BJAB0715_tRNA5: tRNA-Gly [K14225]
  BJAB0715_tRNA6: tRNA-Gly [K14225]
  BJAB0715_tRNA23: tRNA-His [K14226]
  BJAB0715_tRNA19: tRNA-Ile [K14227]
  BJAB0715_tRNA2: tRNA-Ile [K14227]
  BJAB0715_tRNA3: tRNA-Ile [K14227]
  BJAB0715_tRNA60: tRNA-Ile [K14227]
  BJAB0715_tRNA62: tRNA-Ile [K14227]
  BJAB0715_tRNA7: tRNA-Ile [K14227]
  BJAB0715_tRNA14: tRNA-Leu [K14228]
  BJAB0715_tRNA38: tRNA-Leu [K14228]
  BJAB0715_tRNA40: tRNA-Leu [K14228]
  BJAB0715_tRNA49: tRNA-Leu [K14228]
  BJAB0715_tRNA50: tRNA-Leu [K14228]
  BJAB0715_tRNA58: tRNA-Leu [K14228]
  BJAB0715_tRNA17: tRNA-Lys [K14229]
  BJAB0715_tRNA18: tRNA-Lys [K14229]
  BJAB0715_tRNA15: tRNA-Met [K14230]
  BJAB0715_tRNA16: tRNA-Met [K14230]
  BJAB0715_tRNA30: tRNA-Met [K14230]
  BJAB0715_tRNA31: tRNA-Met [K14230]
  BJAB0715_tRNA34: tRNA-Met [K14230]
  BJAB0715_tRNA36: tRNA-Met [K14230]
  BJAB0715_tRNA71: tRNA-Phe [K14231]
  BJAB0715_tRNA72: tRNA-Phe [K14231]
  BJAB0715_tRNA21: tRNA-Pro [K14232]
  BJAB0715_tRNA24: tRNA-Pro [K14232]
  BJAB0715_tRNA33: tRNA-Ser [K14233]
  BJAB0715_tRNA47: tRNA-Ser [K14233]
  BJAB0715_tRNA66: tRNA-Ser [K14233]
  BJAB0715_tRNA73: tRNA-Ser [K14233]
  BJAB0715_tRNA12: tRNA-Thr [K14234]
  BJAB0715_tRNA9: tRNA-Thr [K14234]
  BJAB0715_tRNA13: tRNA-Trp [K14235]
  BJAB0715_tRNA37: tRNA-Trp [K14235]
  BJAB0715_tRNA39: tRNA-Trp [K14235]
  BJAB0715_tRNA10: tRNA-Tyr [K14236]
  BJAB0715_tRNA45: tRNA-Val [K14237]
  BJAB0715_tRNA52: tRNA-Val [K14237]
  BJAB0715_tRNA55: tRNA-Val [K14237]
  BJAB0715_tRNA57: tRNA-Val [K14237]
